AGORA2 Salmonella enterica subsp enterica serovar Enteritidis str 8b 1: Methionine and cysteine metabolism
Organism: Salmonella enterica subsp enterica serovar Enteritidis str 8b 1
29 reactions and 39 genes.

reaction | equation | compartment | EC | gene rule | PMID
Methyltransferase | 5 Methyltetrahydropteroyltri L glutamate + S-Adenosyl-L-homocysteine + H+ <-> S-Adenosyl-L-methionine + Tetrahydropteroyltri L glutamate | cytosol | 2.1.1.- | SEEE8B1_RS25045 or WP_000154187.1 | -
S-adenosyl-L-methionine:S-adenosyl-L-methionine 3-amino-3-carboxypropyltransferase | 3 S-Adenosyl-L-methionine <-> 3 5-Methylthioadenosine + 4 H+ + Nicotianamine | cytosol | - | SEEE8B1_RS38275 or WP_001543196.1 | -
Adenosylhomocysteinase | S-Adenosyl-L-homocysteine + H2O <-> Adenosine + L-homocysteine | cytosol | 3.3.1.1 | WP_001007166.1 | -
Cystathionine Beta-Synthase | L-homocysteine + L-serine -> L-cystathionine + H2O | cytosol | 4.2.1.22 | 930769.3.1394_7.peg or 930769.3.2941_7.peg or 930769.3.2953_5.peg | -
cystathionine b-lyase | L-cystathionine + H2O -> L-homocysteine + Ammonium + Pyruvate | cytosol | 4.4.1.8 | 930769.3.2506_18.peg | -
Methionine Synthase | 5-Methyltetrahydrofolate + L-homocysteine -> H+ + L-methionine + 5,6,7,8-Tetrahydrofolate | cytosol | 2.1.1.13 | 930769.3.263.peg | -
Methionine Adenosyltransferase | ATP + H2O + L-methionine -> S-Adenosyl-L-methionine + phosphate + Diphosphate | cytosol | 2.5.1.6 | SEEE8B1_RS35775 | -
methionine g lyase | H2O + L-methionine -> 2-Oxobutanoate + Methanethiol + Ammonium | cytosol | 4.4.1.11 | SEEE8B1_RS40990 | -
O-succinylhomoserine lyase (elimination), reversible | H2O + O-Succinyl-L-homoserine <-> 2-Oxobutanoate + H+ + Ammonium + Succinate | cytosol | 4.2.99.9 | SEEE8B1_RS29660 or WP_000197216.1 or SEEE8B1_RS39805 | -
O-succinylhomoserine lyase reversible | L-cysteine + O-Succinyl-L-homoserine <-> L-cystathionine + H+ + Succinate | cytosol | 4.2.99.9 | SEEE8B1_RS39805 or WP_000197216.1 or SEEE8B1_RS29660 | -
L-methionine methanethiol-lyase | L-methionine <-> 2-Aminobut-2-enoate + Methanethiol | cytosol | - | SEEE8B1_RS40990 | -
L-methionine-S-oxide reductase, reversible | L-Methionine Sulfoxide + Reduced thioredoxin <-> H2O + L-methionine + Oxidized thioredoxin | cytosol | 1.8.4.13, 1.8.4.14 | SEEE8B1_RS32540 | -
cysteine synthase (Thiosulfate) | O-Acetyl-L-serine + Reduced thioredoxin + thiosulfate(2-) <-> Acetate + L-cysteine + H+ + Sulfite + Oxidized thioredoxin | cytosol | 2.5.1.47 | WP_001543196.1 or SEEE8B1_RS38275 | -
Cysteine Desulfhydrase | L-cysteine + H2O -> Hydrogen sulfide + Ammonium + Pyruvate | cytosol | 4.4.1.1 | SEEE8B1_RS36125 or WP_000130274.1 | -
cysteine synthase | O-Acetyl-L-serine + Hydrogen sulfide -> Acetate + L-cysteine + H+ | cytosol | 2.5.1.47 | 930769.3.1394_7.peg or 930769.3.2941_7.peg or 930769.3.2953_5.peg | -
Cysteine Transaminase | 2-Oxoglutarate + L-cysteine <-> L-glutamate + 3-mercaptopyruvate | cytosol | 2.6.1.1, 2.6.1.3 | WP_000612080.1 | -
2-keto-4-methylthiobutyrate transamination | 2-keto-4-methylthiobutyrate + L-glutamate -> 2-Oxoglutarate + L-methionine | cytosol | 2.6.1.5, 2.6.1.57 | SEEE8B1_RS31575 | -
3-Mercaptopyruvate:Cyanide Sulfurtransferase | 3-mercaptopyruvate + Sulfite -> Pyruvate + thiosulfate(2-) | cytosol | 2.8.1.2 | WP_000090727.1 or SEEE8B1_RS26510 | -
3-sulfolactate bisulfite-lyase | 3-Sulfolactate <-> H+ + Pyruvate + Sulfite | cytosol | - | WP_001237787.1 or SEEE8B1_RS44170 | -
3-Mercaptolactate:NAD+ Oxidoreductase | 3-Mercaptolactate + NAD+ <-> H+ + 3-mercaptopyruvate + NADH | cytosol | 1.1.1.27 | SEEE8B1_RS43190 | -
3-Mercaptopyruvate Sulfurtransferase | hydrogen cyanide + 3-mercaptopyruvate -> H+ + Pyruvate + thiocyanate | cytosol | 2.8.1.2 | SEEE8B1_RS26510 or WP_000090727.1 | -
O-Acetyl-L-homoserine succinate-lyase (adding cysteine) | O-Acetyl-L-homoserine + L-cysteine -> Acetate + L-cystathionine + H+ | cytosol | 2.5.1.48 | 930769.3.3271.peg | -
5 methyltetrahydropteroyltriglutamate homocysteine S methyltransferase | 5 Methyltetrahydropteroyltri L glutamate + L-homocysteine -> L-methionine + Tetrahydropteroyltri L glutamate | cytosol | 2.1.1.14 | 930769.3.123_18.peg | -
S-adenosylhomocysteine nucleosidase reversible | S-Adenosyl-L-homocysteine + H2O <-> Adenine + S-Ribosyl-L-homocysteine | cytosol | 3.2.2.9 | SEEE8B1_RS39115 and SEEE8B1_RS39115 | -
S-ribosylhomocysteine cleavage enzyme | S-Ribosyl-L-homocysteine -> 4,5-dihydroxy-2,3-pentanedione + L-homocysteine | cytosol | 4.4.1.21 | SEEE8B1_RS34395 or WP_001130194.1 | -
homoserine O-succinyltransferase | L-homoserine + Succinyl-CoA -> CoA + O-Succinyl-L-homoserine | cytosol | 2.3.1.46 | 930769.3.255.peg | -
RE3009C | Phosphoadenosine phosphosulfate + Reduced thioredoxin -> 2 H+ + adenosine 3,5-bismonophosphate(4-) + Sulfite + Oxidized thioredoxin | cytosol | - | (SEEE8B1_RS35025 and unknown gene) or WP_000534676.1 | -
Serine acetyltransferase (EC 2.3.1.30) | Acetyl-CoA + L-serine -> O-Acetyl-L-serine + CoA | cytosol | 2.3.1.30 | 930769.3.4018_1.peg | -
L-Serine Ammonia-Lyase Ec:4.3.1.17 | L-serine -> Ammonium + Pyruvate | cytosol | 4.3.1.17 | WP_000622076.1 or ((SEEE8B1_RS36705 or SEEE8B1_RS35175 or SEEE8B1_RS46825 or SEEE8B1_RS37790) and (SEEE8B1_RS36705 or SEEE8B1_RS35175 or SEEE8B1_RS46825 or SEEE8B1_RS37790)) | -